One subsystem of Generated by homology with MetaCyc database (JunGeng/Microbiota-D3), a genome-scale metabolic model of an organism or community that the file does not name: 6 reactions and 8 genes.

reaction | equation | compartment | EC | gene rule | PMID
anthranilate synthase | chorismate + L-glutamine ⇌ anthranilate + L-glutamate + H+ + pyruvate | system | 4.1.3.27 | WP_003530049.1 or WP_003530051.1 or WP_003530053.1 | -
anthranilate phosphoribosyl transferase;anthranilate phosphoribosyltransferase | N-(5-phosphoribosyl)-anthranilate + diphosphate ⇌ anthranilate + 5-phospho-alpha-D-ribose 1-diphosphate | system | 2.4.2.18 | WP_003530049.1 or WP_003530051.1 | -
phosphoribosylanthranilate isomerase | N-(5-phosphoribosyl)-anthranilate → 1-(o-carboxyphenylamino)-1'-deoxyribulose 5'-phosphate | system | 5.3.1.24 | WP_003530045.1 | -
indole-3-glycerol phosphate synthase | 1-(o-carboxyphenylamino)-1'-deoxyribulose 5'-phosphate + H+ → CO2 + (1S,2R)-1-C-(indol-3-yl)glycerol 3-phosphate + H2O | system | 4.1.1.48 | WP_003530047.1 | -
Indole-3-glycerol phosphate lyase;;indoleglycerol phosphate aldolase;indole-3-glycerol phosphate lyase | (1S,2R)-1-C-(indol-3-yl)glycerol 3-phosphate ⇌ D-glyceraldehyde 3-phosphate + indole | system | 4.1.2.8 | WP_003530041.1 | -
tryptophan synthase;tryptophan synthase beta subunit dimer | indole + L-serine → L-tryptophan + H2O | system | 4.2.1.122 | WP_003530043.1 or WP_044927986.1 | -

Genes: WP_003530047.1, WP_003530043.1, WP_044927986.1, WP_003530041.1, WP_003530049.1, WP_003530051.1, WP_003530053.1, WP_003530045.1

Subsystem: L-tryptophan biosynthesis